One carbon pool by folate in an organism or community that the file does not name
Subsystem of rk_E_siliculosus (natJimenez/eukaryo_methods), a genome-scale metabolic model of an organism or community that the file does not name. It holds 16 reactions and 12 genes.
The model file names no subsystems; reactions are grouped by the subsystem or pathway that their identifiers have in BiGG, VMH, KEGG or MetaCyc, so a group may be only a fragment of its pathway.

1. 5-methyltetrahydrofolate:NADP+ oxidoreductase (MNXR145718), EC 1.5.1.20, 1.5.1.53
   NADP+ + 5-Methyltetrahydrofolate <=> NADPH + H+ + 5,10-Methylenetetrahydrofolate  (system)
   Genes: CBN79552.1 or CBN75300.1 or CBN75299.1
   Note: Included by getKEGGModelForOrganism (using HMMs)

2. 5,10-methylenetetrahydrofolate:NAD+ oxidoreductase (MNXR188458), EC 1.5.1.15
   NAD+ + 5,10-Methylenetetrahydrofolate <=> NADH + 5,10-Methenyltetrahydrofolate  (system)
   Genes: CBN74902.1 or CBN75428.1 or CBJ32057.1
   Note: Included by getKEGGModelForOrganism (using HMMs)

3. 5,10-methylenetetrahydrofolate:NADP+ oxidoreductase (MNXR101749), EC 1.5.1.5
   NADP+ + 5,10-Methylenetetrahydrofolate <=> NADPH + 5,10-Methenyltetrahydrofolate  (system)
   Genes: CBN80167.1 or CBN74902.1 or CBN75428.1
   Note: Included by getKEGGModelForOrganism (using HMMs)

4. 5,10-Methenyltetrahydrofolate 5-hydrolase (decyclizing) (MNXR188454), EC 3.5.4.9
   H2O + 5,10-Methenyltetrahydrofolate <=> H+ + 10-Formyltetrahydrofolate  (system)
   Genes: CBN80167.1 or CBN74902.1 or CBN75428.1
   Note: Included by getKEGGModelForOrganism (using HMMs)

5. Formate:tetrahydrofolate ligase (ADP-forming) (MNXR99672), EC 6.3.4.3
   ATP + Formate + Tetrahydrofolate <=> ADP + Orthophosphate + 10-Formyltetrahydrofolate  (system)
   Genes: CBN80167.1 or CBN74902.1 or CBN75428.1
   Note: Included by getKEGGModelForOrganism (using HMMs)

6. 10-Formyltetrahydrofolate:L-methionyl-tRNA N-formyltransferase (MNXR153588), EC 2.1.2.9
   10-Formyltetrahydrofolate + L-Methionyl-tRNA <=> Tetrahydrofolate + N-Formylmethionyl-tRNA  (system)
   Genes: CBN80130.1
   Note: Included by getKEGGModelForOrganism (using HMMs)

7. 5,6,7,8-tetrahydrofolate:NAD+ oxidoreductase (MNXR190916), EC 1.5.1.3
   NAD+ + Tetrahydrofolate <=> NADH + H+ + Dihydrofolate  (system)
   Genes: CBN76613.1
   Note: Included by getKEGGModelForOrganism (using HMMs)

8. 5,6,7,8-tetrahydrofolate:NADP+ oxidoreductase (MNXR97401), EC 1.5.1.3
   NADP+ + Tetrahydrofolate <=> NADPH + H+ + Dihydrofolate  (system)
   Genes: CBN76613.1
   Note: Included by getKEGGModelForOrganism (using HMMs)

9. dihydrofolate:NAD+ oxidoreductase (MNXR97399), EC 1.5.1.3
   NAD+ + Dihydrofolate <=> NADH + H+ + Folate  (system)
   Genes: CBN76613.1
   Note: Included by getKEGGModelForOrganism (using HMMs)

10. 5,6,7,8-tetrahydrofolate:NAD+ oxidoreductase (MNXR104809), EC 1.5.1.3
   2 NAD+ + Tetrahydrofolate <=> 2 NADH + 2 H+ + Folate  (system)
   Genes: CBN76613.1
   Note: Included by getKEGGModelForOrganism (using HMMs)

11. 5,6,7,8-tetrahydrofolate:NADP+ oxidoreductase (MNXR188902), EC 1.5.1.3
   2 NADP+ + Tetrahydrofolate <=> 2 NADPH + 2 H+ + Folate  (system)
   Genes: CBN76613.1
   Note: Included by getKEGGModelForOrganism (using HMMs)

12. dihydrofolate:NADP+ oxidoreductase (MNXR97401~), EC 1.5.1.3
   NADP+ + Dihydrofolate <=> NADPH + H+ + Folate  (system)
   Genes: CBN76613.1
   Note: Included by getKEGGModelForOrganism (using HMMs)

13. MNXR166698, EC 2.1.2.2
   H2O + 5,10-Methenyltetrahydrofolate + 5'-Phosphoribosylglycinamide <=> Tetrahydrofolate + 5'-Phosphoribosyl-N-formylglycinamide  (system)
   Genes: CBN77941.1
   Note: Included by getKEGGModelForOrganism (using HMMs)

14. S-Aminomethyldihydrolipoylprotein:(6S)-tetrahydrofolate aminomethyltransferase (ammonia-forming) (MNXR99614), EC 2.1.2.10
   H2O + 5,10-Methenyltetrahydrofolate => Folinic acid  (system)
   Genes: CBJ48669.1
   Note: Included by getKEGGModelForOrganism (using HMMs)

15. 5-Formyltetrahydrofolate cyclo-ligase (ADP-forming) (MNXR153621), EC 6.3.3.2
   ATP + H+ + Folinic acid <=> ADP + Orthophosphate + 5,10-Methenyltetrahydrofolate  (system)
   Genes: CBJ30607.1
   Note: Included by getKEGGModelForOrganism (using HMMs)

16. 5-methyltetrahydrofolate:NAD+ oxidoreductase (MNXR145716), EC 1.5.1.20, 1.5.1.54
   NAD+ + 5-Methyltetrahydrofolate <=> NADH + H+ + 5,10-Methylenetetrahydrofolate  (system)
   Genes: CBN79552.1 or CBN75300.1 or CBN75299.1
   Note: Included by getKEGGModelForOrganism (using HMMs)

Genes: CBN76613.1, CBN80167.1, CBN74902.1, CBN75428.1, CBJ32057.1, CBN79552.1, CBN75300.1, CBN75299.1, CBJ48669.1, CBJ30607.1, CBN80130.1, CBN77941.1